# Biosynthesis of secondary metabolites - Oncorhynchus tshawytscha (Chinook salmon) (part 3 of 3)
KEGG pathway otw01110
Organism: Oncorhynchus tshawytscha (Chinook salmon) (Eukaryotes > Animals > Fishes > other Teleostei)
Derived from the reference map by orthology, which does not show that the pathway is active here.

## Further reactions
Glutaryl-CoA <=> Crotonoyl-CoA. Glutaryl-CoA + Electron-transferring flavoprotein <=> Crotonoyl-CoA + Reduced electron-transferring flavoprotein + CO2 (R02488, EC 1.3.8.6). Catalysed by glutaryl-CoA dehydrogenase: 112226289, 112247205, 112258824, gcdha (121840489).
L-2-Aminoadipate 6-semialdehyde <=> N6-(L-1,3-Dicarboxypropyl)-L-lysine. N6-(L-1,3-Dicarboxypropyl)-L-lysine + NAD+ + H2O <=> L-Glutamate + L-2-Aminoadipate 6-semialdehyde + NADH + H+ (R02313, EC 1.5.1.9). Catalysed by alpha-aminoadipic semialdehyde synthase: aass (112220815).
N6-(L-1,3-Dicarboxypropyl)-L-lysine <=> L-Lysine. N6-(L-1,3-Dicarboxypropyl)-L-lysine + NADP+ + H2O <=> L-Lysine + 2-Oxoglutarate + NADPH + H+ (R00716, EC 1.5.1.8). Catalysed by alpha-aminoadipic semialdehyde synthase: aass.
L-2-Aminoadipate <=> L-2-Aminoadipate 6-semialdehyde. L-2-Aminoadipate 6-semialdehyde + NAD+ + H2O <=> L-2-Aminoadipate + NADH + H+ (R03102, EC 1.2.1.31). Catalysed by aldehyde dehydrogenase family 7 member A1: aldh7a1.
L-2-Aminoadipate <=> L-2-Aminoadipate 6-semialdehyde. L-2-Aminoadipate 6-semialdehyde + NADP+ + H2O <=> L-2-Aminoadipate + NADPH + H+ (R03103, EC 1.2.1.31). Catalysed by aldehyde dehydrogenase family 7 member A1: aldh7a1.
Cephalosporin C <=> (7R)-7-(5-Carboxy-5-oxopentanoyl)aminocephalosporinate. Cephalosporin C + H2O + Oxygen <=> (7R)-7-(5-Carboxy-5-oxopentanoyl)aminocephalosporinate + Ammonia + Hydrogen peroxide (R07400, EC 1.4.3.3). Catalysed by D-amino-acid oxidase: dao.2 (112262833).
S-Adenosyl-L-methionine <=> S-Adenosylmethioninamine. S-Adenosyl-L-methionine + H+ <=> S-Adenosylmethioninamine + CO2 (R00178, EC 4.1.1.50). Catalysed by S-adenosylmethionine decarboxylase: 112217536, amd1 (112250086).
L-Arginine <=> Urea + L-Ornithine. L-Arginine + H2O <=> L-Ornithine + Urea (R00551, EC 3.5.3.1). Catalysed by arginase: 112223490, arg1 (112224240), 112236124, 112256982.
L-Arginine <=> L-Citrulline. 2 L-Arginine + 4 Oxygen + 3 NADPH + 3 H+ <=> 2 Nitric oxide + 2 L-Citrulline + 3 NADP+ + 4 H2O (R00557, EC 1.14.13.39). Catalysed by nitric-oxide synthase, brain: nos1 (112248861), 112262564; nitric-oxide synthase, inducible: 112266155, 112267222.
Propanoyl-CoA <=> (S)-Methylmalonyl-CoA. ATP + Propanoyl-CoA + HCO3- <=> ADP + Orthophosphate + (S)-Methylmalonyl-CoA (R01859, EC 6.4.1.3). Catalysed by propionyl-CoA carboxylase alpha subunit: pcca (112267650); propionyl-CoA carboxylase beta subunit: 112240046, 112242452.
Isocitrate <=> 2-Oxoglutarate. Isocitrate + NAD+ <=> 2-Oxoglutarate + CO2 + NADH + H+ (R00709, EC 1.1.1.41). Catalysed by isocitrate dehydrogenase (NAD+): 112216372, 112221679, idh3b (112233758), idh3a (112239065).
Isocitrate <=> Oxalosuccinate. Isocitrate + NADP+ <=> Oxalosuccinate + NADPH + H+ (R01899, EC 1.1.1.42). Catalysed by isocitrate dehydrogenase: idh2 (112218598), 112235315, 112238034, 112240973.
Oxalosuccinate <=> 2-Oxoglutarate. Oxalosuccinate <=> 2-Oxoglutarate + CO2 (R00268, EC 1.1.1.42). Catalysed by isocitrate dehydrogenase: idh2, 112235315, 112238034, 112240973.
(S)-Malate <=> Fumarate. (S)-Malate <=> Fumarate + H2O (R01082, EC 4.2.1.2). Catalysed by fumarate hydratase, class II: fh (112240190).
D-Glucose 1-phosphate <=> alpha-D-Glucose 6-phosphate (R00959, EC 5.4.2.2). Catalysed by phosphoglucomutase: 112250689, pgm1 (112251362), 112260229; phosphoglucomutase / phosphopentomutase: pgm2 (112242305), 121842589, 121843181.
alpha-D-Glucose 6-phosphate <=> beta-D-Glucose 6-phosphate (R02739, EC 5.3.1.9). Catalysed by glucose-6-phosphate isomerase: gpia (112218828), gpib (112249341), 112249607.
beta-D-Glucose 6-phosphate <=> D-Glucono-1,5-lactone 6-phosphate. beta-D-Glucose 6-phosphate + NADP+ <=> D-Glucono-1,5-lactone 6-phosphate + NADPH + H+ (R02736, EC 1.1.1.363, 1.1.1.49). Catalysed by glucose-6-phosphate 1-dehydrogenase: 112215800, g6pd (112222156), 112232717; hexose-6-phosphate dehydrogenase: 112247063, 112254242.
D-Glucono-1,5-lactone 6-phosphate <=> 6-Phospho-D-gluconate. D-Glucono-1,5-lactone 6-phosphate + H2O <=> 6-Phospho-D-gluconate (R02035, EC 3.1.1.31). Catalysed by 6-phosphogluconolactonase: pgls (112258455); hexose-6-phosphate dehydrogenase: 112247063, 112254242.
6-Phospho-D-gluconate <=> D-Ribulose 5-phosphate. 6-Phospho-D-gluconate + NADP+ <=> D-Ribulose 5-phosphate + CO2 + NADPH + H+ (R01528, EC 1.1.1.44). Catalysed by 6-phosphogluconate dehydrogenase: pgd (112232610).
6-Phospho-D-gluconate <=> D-Ribulose 5-phosphate. 6-Phospho-D-gluconate + NAD+ <=> D-Ribulose 5-phosphate + CO2 + NADH + H+ (R10221, EC 1.1.1.343). Catalysed by 6-phosphogluconate dehydrogenase: pgd.
beta-D-Glucose 6-phosphate <=> D-Glucono-1,5-lactone 6-phosphate. beta-D-Glucose 6-phosphate + NAD+ <=> D-Glucono-1,5-lactone 6-phosphate + NADH + H+ (R10907, EC 1.1.1.363). Catalysed by glucose-6-phosphate 1-dehydrogenase: 112215800, g6pd, 112232717.
alpha-D-Glucose 6-phosphate <=> beta-D-Fructose 6-phosphate (R02740, EC 5.3.1.9). Catalysed by glucose-6-phosphate isomerase: gpia, gpib, 112249607.
alpha-D-Glucose 6-phosphate <=> D-Fructose 6-phosphate (R13199, EC 5.3.1.9). Catalysed by glucose-6-phosphate isomerase: gpia, gpib, 112249607.
D-Glucose 1-phosphate <=> D-Glucose 6-phosphate (R08639, EC 5.4.2.2). Catalysed by phosphoglucomutase: 112250689, pgm1, 112260229.
D-Glucose 6-phosphate <=> D-Glucose. ATP + D-Glucose <=> ADP + D-Glucose 6-phosphate (R00299, EC 2.7.1.1, 2.7.1.2). Catalysed by hexokinase: 112224663, 112248649, hk1 (112257180), hkdc1 (112257193), 112257904, 112262692, 112265239; glucokinase: 112248784, 112262625.
D-Glucono-1,5-lactone <=> D-Gluconic acid. D-Glucono-1,5-lactone + H2O <=> D-Gluconic acid (R01519, EC 3.1.1.17). Catalysed by gluconolactonase: rgn (112266309).
D-Gluconic acid <=> 6-Phospho-D-gluconate. ATP + D-Gluconic acid <=> ADP + 6-Phospho-D-gluconate (R01737, EC 2.7.1.12). Catalysed by gluconokinase: 112247440.
D-Glucose 6-phosphate <=> D-Glucose. D-Glucose 6-phosphate + H2O <=> D-Glucose + Orthophosphate (R00303, EC 3.1.3.9). Catalysed by glucose-6-phosphatase: 112223541, 112224175, 112224176, g6pc3 (112224512), 112236295, 112258789.
D-Glucose 6-phosphate <=> D-Fructose 6-phosphate (R00771, EC 5.3.1.9). Catalysed by glucose-6-phosphate isomerase: gpia, gpib, 112249607.
D-Glucose 6-phosphate <=> 1D-myo-Inositol 3-phosphate (R07324, EC 5.5.1.4). Catalysed by myo-inositol-1-phosphate synthase: 112235117, 112266385.
1D-myo-Inositol 3-phosphate <=> myo-Inositol. 1D-myo-Inositol 3-phosphate + H2O <=> myo-Inositol + Orthophosphate (R01187, EC 3.1.3.25). Catalysed by myo-inositol-1(or 4)-monophosphatase: 112216576, impa2 (112227789), impa1 (112234167).
Starch <=> D-Glucose 1-phosphate. Starch + Orthophosphate <=> Amylose + D-Glucose 1-phosphate (R02111, EC 2.4.1.1). Catalysed by glycogen phosphorylase: 112214892, 112228972, pygma (112231181), pygl (112237588), 112247874, pygb (112252912), 112260068; glycogen debranching enzyme: 112215549, agla (112227058), 112260354.
Starch <=> Maltose + Dextrin. Starch <=> Dextrin + Maltose (R02112, EC 3.2.1.1). Catalysed by alpha-amylase: 112215526, 112240021.
Maltodextrin <=> Maltose. Maltodextrin + H2O <=> Maltose (R11262, EC 3.2.1.1). Catalysed by alpha-amylase: 112215526, 112240021.
alpha,alpha-Trehalose <=> D-Glucose. alpha,alpha-Trehalose + H2O <=> 2 D-Glucose (R00010, EC 3.2.1.28). Catalysed by alpha,alpha-trehalase: treh (112237530).
Succinate <=> Succinyl-CoA. GTP + Succinate + CoA <=> GDP + Orthophosphate + Succinyl-CoA (R00432, EC 6.2.1.4). Catalysed by succinyl-CoA synthetase alpha subunit: suclg1 (112231710), 112261425; succinyl-CoA synthetase beta subunit: suclg2 (112219243), 112225531, sucla2 (112239630), 112254430.
Succinate <=> Succinyl-CoA. ITP + Succinate + CoA <=> IDP + Orthophosphate + Succinyl-CoA (R00727, EC 6.2.1.4). Catalysed by succinyl-CoA synthetase alpha subunit: suclg1, 112261425; succinyl-CoA synthetase beta subunit: suclg2, 112225531, sucla2, 112254430.
Succinate <=> Fumarate. Quinone + Succinate <=> Hydroquinone + Fumarate (R02164, EC 1.3.5.1). Catalysed by succinate dehydrogenase (ubiquinone) flavoprotein subunit: 112229540, 112237130, 112240005; succinate dehydrogenase (ubiquinone) iron-sulfur subunit: 112218034, 112222024, 112254548; succinate dehydrogenase (ubiquinone) cytochrome b560 subunit: 112226569, sdhc (112237533); succinate dehydrogenase (ubiquinone) membrane anchor subunit: 112265408, 112266924.
L-Threonine <=> Glycine. L-Threonine <=> Glycine + Acetaldehyde (R00751, EC 4.1.2.48). Catalysed by threonine aldolase: tha1 (112258468).
L-Threonine <=> 2-Oxobutanoate. L-Threonine <=> 2-Oxobutanoate + Ammonia (R00996, EC 4.3.1.19). Catalysed by threonine dehydratase: 112252854, 112253104; L-serine/L-threonine ammonia-lyase: 112233516, sdsl, 112262893.
Fe-coproporphyrin III <=> Coproporphyrin III. Fe-coproporphyrin III + 2 H+ <=> Coproporphyrin III + Fe2+ (R11329, EC 4.99.1.9). Catalysed by protoporphyrin/coproporphyrin ferrochelatase: fech.
Aminofructose 6-phosphate <=> Iminoerythrose 4-phosphate. Aminofructose 6-phosphate + D-Ribose 5-phosphate <=> Iminoerythrose 4-phosphate + Sedoheptulose 7-phosphate (R06590, EC 2.2.1.1). Catalysed by transketolase: 112215826, 112222123, 112222313, 112240432, 112244849, 112255327.
Cadaverine <=> 5-Aminopentanal. Cadaverine + H2O + Oxygen <=> 5-Aminopentanal + Ammonia + Hydrogen peroxide (R06740, EC 1.4.3.21). Catalysed by primary-amine oxidase: 112235204, aoc2.
AMP <=> ADP. ADP + H2O <=> AMP + Orthophosphate (R00122, EC 3.6.1.5). Catalysed by apyrase: 112215123, 112222813, 112228382, entpd1, entpd8.
AMP <=> ADP. ATP + AMP <=> 2 ADP (R00127, EC 2.7.4.3). Catalysed by adenylate kinase: ak1 (112219331), 112231015, 112233244, ak7b (112233391), ak4 (112234777), ak7a (112235648), ak8 (112248912), 112250643, 112264854, ak5 (121841176); adenylate kinase: ak6 (112262532); adenylate/nucleoside-diphosphate kinase: ak9.
AMP <=> IMP. AMP + H2O <=> IMP + Ammonia (R00181, EC 3.5.4.6). Catalysed by AMP deaminase: 112216435, 112217738, 112222034, 112222410, 112232585, ampd3a (112249144), 112251202, 112252621, 112254585, 112263668.
IMP <=> 1-(5'-Phosphoribosyl)-5-formamido-4-imidazolecarboxamide. IMP + H2O <=> 1-(5'-Phosphoribosyl)-5-formamido-4-imidazolecarboxamide (R01127, EC 3.5.4.10). Catalysed by phosphoribosylaminoimidazolecarboxamide formyltransferase / IMP cyclohydrolase: atic (112239144).
IMP <=> Xanthosine 5'-phosphate. IMP + NAD+ + H2O <=> Xanthosine 5'-phosphate + NADH + H+ (R01130, EC 1.1.1.205). Catalysed by IMP dehydrogenase: 112218618, 112222102, 112233912, 112233928, impdh2 (112238035), 112252448.
Xanthosine 5'-phosphate <=> Xanthine. Xanthosine 5'-phosphate + Diphosphate <=> Xanthine + 5-Phospho-alpha-D-ribose 1-diphosphate (R02142, EC 2.4.2.8). Catalysed by hypoxanthine phosphoribosyltransferase: hprt1l (112218655), 112252480, hprt1 (112255965).
Xanthosine 5'-phosphate <=> Xanthosine. Xanthosine 5'-phosphate + H2O <=> Xanthosine + Orthophosphate (R02719, EC 3.1.3.5). Catalysed by 5'-nucleotidase: 112217925, 112217926, 112218208, 112219398, 112223521, 112231078, nt5c1aa (112240237), 112250480, nt5c2a (112252942), 112256618, 112261872, 112263593, 112263916; 5'-nucleotidase: nt5e (112217491), 112250019, 112262034.
Xanthosine <=> Xanthine. Xanthosine + Orthophosphate <=> Xanthine + alpha-D-Ribose 1-phosphate (R02297, EC 2.4.2.1). Catalysed by purine-nucleoside phosphorylase: 112214585, pnp4a (112215690), 112219109, pnp4b (112222871), pnp6 (112252368), 112259848, 112260889, 112264209.
AMP <=> ADP. Nucleoside triphosphate + AMP <=> NDP + ADP (R00333, EC 2.7.4.10). Catalysed by nucleoside-triphosphate--adenylate kinase: 112219667, ak3 (112257379).
L-Asparagine <=> L-Aspartate. L-Asparagine + H2O <=> L-Aspartate + Ammonia (R00485, EC 3.5.1.1). Catalysed by L-asparaginase / beta-aspartyl-peptidase: asrgl1 (112253035), 112253036, si:dkey-103j14.5 (112256755).
Sulfate <=> Adenylyl sulfate. ATP + Sulfate <=> Diphosphate + Adenylyl sulfate (R00529, EC 2.7.7.4). Catalysed by 3'-phosphoadenosine 5'-phosphosulfate synthase: papss2b (112223439), papss1 (112240211), 112253030.
L-Asparagine <=> L-Aspartate. ATP + L-Aspartate + L-Glutamine + H2O <=> AMP + Diphosphate + L-Asparagine + L-Glutamate (R00578, EC 6.3.5.4). Catalysed by asparagine synthase (glutamine-hydrolysing): asns (112229613), 112264592.
N-Acetylornithine <=> L-Ornithine. N-Acetylornithine + H2O <=> Acetate + L-Ornithine (R00669, EC 3.5.1.14). Catalysed by aminoacylase: 112214706.
(S)-Lactate <=> Pyruvate. (S)-Lactate + NAD+ <=> Pyruvate + NADH + H+ (R00703, EC 1.1.1.27). Catalysed by L-lactate dehydrogenase: 112214409, 112216795, ldha (112218403), 112218910, 112232342, ldhbb (112252702).
Ethanol <=> Acetaldehyde. Ethanol + NADP+ <=> Acetaldehyde + NADPH + H+ (R00746, EC 1.1.1.2). Catalysed by alcohol dehydrogenase (NADP+): akr1a1b (112250333), 112251352, akr1a1a (112262809).
Ethanol <=> Acetaldehyde. Ethanol + NAD+ <=> Acetaldehyde + NADH + H+ (R00754, EC 1.1.1.1). Catalysed by S-(hydroxymethyl)glutathione dehydrogenase / alcohol dehydrogenase: 112221040, 112261663.
5-Phosphoribosylamine <=> 5-Phospho-alpha-D-ribose 1-diphosphate. 5-Phosphoribosylamine + Diphosphate + L-Glutamate <=> L-Glutamine + 5-Phospho-alpha-D-ribose 1-diphosphate + H2O (R01072, EC 2.4.2.14). Catalysed by amidophosphoribosyltransferase: ppat (112249273), 112251147.
L-Leucine <=> 4-Methyl-2-oxopentanoate. L-Leucine + 2-Oxoglutarate <=> 4-Methyl-2-oxopentanoate + L-Glutamate (R01090, EC 2.6.1.42). Catalysed by branched-chain amino acid aminotransferase: 112215031, 112217172, 112234087, bcat2.
Butanoyl-CoA <=> Crotonoyl-CoA. Butanoyl-CoA + FAD <=> FADH2 + Crotonoyl-CoA (R01175, EC 1.3.3.6, 1.3.8.1, 1.3.8.7). Catalysed by acyl-CoA oxidase: acox3, acox1, 112245506; butyryl-CoA dehydrogenase: 112220230, 112230855; acyl-CoA dehydrogenase: acadm (112247894); short-chain 2-methylacyl-CoA dehydrogenase: acadsb (112236388).
alpha-D-Glucose <=> beta-D-Glucose (R01602, EC 5.1.3.3). Catalysed by aldose 1-epimerase: galm (112255770).
beta-D-Glucose <=> beta-D-Glucose 6-phosphate. ATP + beta-D-Glucose <=> ADP + beta-D-Glucose 6-phosphate (R01600, EC 2.7.1.1, 2.7.1.2). Catalysed by hexokinase: 112224663, 112248649, hk1, hkdc1, 112257904, 112262692, 112265239; glucokinase: 112248784, 112262625.
beta-D-Glucose <=> beta-D-Glucose 6-phosphate. beta-D-Glucose + ADP <=> beta-D-Glucose 6-phosphate + AMP (R09086, EC 2.7.1.147). Catalysed by ADP-dependent glucokinase: adpgk (112218305), 112247270, adpgk2 (112256514).
alpha-D-Glucose <=> alpha-D-Glucose 6-phosphate. ATP + alpha-D-Glucose <=> ADP + alpha-D-Glucose 6-phosphate (R01786, EC 2.7.1.1, 2.7.1.2). Catalysed by hexokinase: 112224663, 112248649, hk1, hkdc1, 112257904, 112262692, 112265239; glucokinase: 112248784, 112262625.
(S)-3-Hydroxybutanoyl-CoA <=> Acetoacetyl-CoA. (S)-3-Hydroxybutanoyl-CoA + NAD+ <=> Acetoacetyl-CoA + NADH + H+ (R01975, EC 1.1.1.35). Catalysed by 3-hydroxyacyl-CoA dehydrogenase: hadh (112239253); enoyl-CoA hydratase / 3-hydroxyacyl-CoA dehydrogenase / 3,2-trans-enoyl-CoA isomerase: ehhadh (112218409).
2-Hexaprenyl-3-methyl-5-hydroxy-6-methoxy-1,4-benzoquinone <=> Ubiquinone-6. 2-Hexaprenyl-3-methyl-5-hydroxy-6-methoxy-1,4-benzoquinone + S-Adenosyl-L-methionine <=> Ubiquinone-6 + S-Adenosyl-L-homocysteine (R02175, EC 2.1.1.64). Catalysed by polyprenyldihydroxybenzoate methyltransferase / 3-demethylubiquinol 3-O-methyltransferase: 112223160, 112232701.
Bilirubin <=> Bilirubin beta-diglucuronide. 2 UDP-glucuronate + Bilirubin <=> 2 UDP + Bilirubin beta-diglucuronide (R02389, EC 2.4.1.17). Catalysed by glucuronosyltransferase: 112214771, 112219052, 112221769, 112222043, 112223797, 112225202, 112225335, 112227295, 112227989, 112228224, ugt5g2 (112230580), 112232779, 112232780, 112235740, 112235741, 112235760, 112257311, 112257733, ugt5g1 (112259908), 112263649, 112263651, 112264051, 121838783.
Bilirubin beta-diglucuronide <=> D-Urobilinogen. Bilirubin beta-diglucuronide + 2 H2O + 3 Reduced acceptor <=> D-Urobilinogen + 2 D-Glucuronate + 3 Acceptor (R04979, EC 3.2.1.31). Catalysed by beta-glucuronidase: 112228241, 112258347.
Bilirubin <=> Biliverdin. Bilirubin + NAD+ <=> Biliverdin + NADH + H+ (R02391, EC 1.3.1.24). Catalysed by biliverdin reductase: 112226884, 112260526; biliverdin reductase / flavin reductase: 112265119, 112266772.
Bilirubin <=> Biliverdin. Bilirubin + NADP+ <=> Biliverdin + NADPH + H+ (R02393, EC 1.3.1.24). Catalysed by biliverdin reductase: 112226884, 112260526; biliverdin reductase / flavin reductase: 112265119, 112266772.
Prunasin <=> Mandelonitrile. Prunasin + H2O <=> Mandelonitrile + D-Glucose (R02558, EC 3.2.1.21). Catalysed by beta-glucosidase: gba3.
Long-chain acyl-CoA <=> Long-chain fatty acid. Long-chain acyl-CoA + H2O <=> Long-chain fatty acid + CoA (R09450, EC 3.1.2.2). Catalysed by acyl-coenzyme A thioesterase 1/2/4: 112215843, acot18 (112216822), 112219231, 112219426, 112236707, 112247000, 112259732; acyl-coenzyme A thioesterase THEM4: 121841044; acyl-coenzyme A thioesterase 7: acot7 (112233041).
Long-chain acyl-CoA <=> Long-chain alcohol. Long-chain acyl-CoA + 2 NADPH + 2 H+ <=> Long-chain alcohol + 2 NADP+ + CoA (R10104, EC 1.2.1.84). Catalysed by alcohol-forming fatty acyl-CoA reductase: 112217058, far1 (112218809), 112252605, si:dkey-97m3.1 (112267820).
Prunasin <=> Amygdalin. Prunasin + D-Glucose <=> Amygdalin + H2O (R02985, EC 3.2.1.21). Catalysed by beta-glucosidase: gba3.
(S)-3-Hydroxybutanoyl-CoA <=> Crotonoyl-CoA. (S)-3-Hydroxybutanoyl-CoA <=> Crotonoyl-CoA + H2O (R03026, EC 4.2.1.17). Catalysed by enoyl-CoA hydratase: echs1 (112252753); enoyl-CoA hydratase / 3-hydroxyacyl-CoA dehydrogenase / 3,2-trans-enoyl-CoA isomerase: ehhadh; enoyl-CoA hydratase / long-chain 3-hydroxyacyl-CoA dehydrogenase: 112256902, hadhab (112261537).
(S)-2-Methylbutanoyl-CoA <=> 2-Methylbut-2-enoyl-CoA. (S)-2-Methylbutanoyl-CoA + Acceptor <=> 2-Methylbut-2-enoyl-CoA + Reduced acceptor (R03172, EC 1.3.8.1, 1.3.8.5, 1.3.8.7). Catalysed by butyryl-CoA dehydrogenase: 112220230, 112230855; acyl-CoA dehydrogenase: acadm; short-chain 2-methylacyl-CoA dehydrogenase: acadsb.
Links (S)-2-Methylbutanoyl-CoA and CoA. (S)-2-Methylbutanoyl-CoA + Enzyme N6-(dihydrolipoyl)lysine <=> CoA + [Dihydrolipoyllysine-residue (2-methylpropanoyl)transferase] S-(2-methylbutanoyl)dihydrolipoyllysine (R03174, EC 2.3.1.168). Catalysed by 2-oxoisovalerate dehydrogenase E2 component (dihydrolipoyl transacylase): dbt (112250705), 112252089.
Lathosterol <=> 5alpha-Cholest-8-en-3beta-ol (R03353, EC 5.3.3.5). Catalysed by cholestenol Delta-isomerase: 112237066.
Calcidiol <=> Vitamin D3. Calcidiol + [Oxidized NADPH---hemoprotein reductase] + H2O <=> Vitamin D3 + [Reduced NADPH---hemoprotein reductase] + Oxygen (R03611, EC 1.14.14.24). Catalysed by vitamin D 25-hydroxylase: cyp2r1 (112235131), 112263818.
5-Phosphoribosylamine <=> 5'-Phosphoribosylglycinamide. ATP + 5-Phosphoribosylamine + Glycine <=> ADP + Orthophosphate + 5'-Phosphoribosylglycinamide (R04144, EC 6.3.4.13). Catalysed by phosphoribosylamine--glycine ligase / phosphoribosylglycinamide formyltransferase / phosphoribosylformylglycinamidine cyclo-ligase: gart (112254021).
5'-Phosphoribosylglycinamide <=> 5'-Phosphoribosyl-N-formylglycinamide. 10-Formyltetrahydrofolate + 5'-Phosphoribosylglycinamide <=> Tetrahydrofolate + 5'-Phosphoribosyl-N-formylglycinamide (R04325, EC 2.1.2.2). Catalysed by phosphoribosylamine--glycine ligase / phosphoribosylglycinamide formyltransferase / phosphoribosylformylglycinamidine cyclo-ligase: gart.
5'-Phosphoribosyl-N-formylglycinamide <=> 2-(Formamido)-N1-(5'-phosphoribosyl)acetamidine. ATP + 5'-Phosphoribosyl-N-formylglycinamide + L-Glutamine + H2O <=> ADP + Orthophosphate + 2-(Formamido)-N1-(5'-phosphoribosyl)acetamidine + L-Glutamate (R04463, EC 6.3.5.3). Catalysed by phosphoribosylformylglycinamidine synthase: pfas (112251060).
2-(Formamido)-N1-(5'-phosphoribosyl)acetamidine <=> Aminoimidazole ribotide. ATP + 2-(Formamido)-N1-(5'-phosphoribosyl)acetamidine <=> ADP + Orthophosphate + Aminoimidazole ribotide (R04208, EC 6.3.3.1). Catalysed by phosphoribosylamine--glycine ligase / phosphoribosylglycinamide formyltransferase / phosphoribosylformylglycinamidine cyclo-ligase: gart.
1-(5-Phospho-D-ribosyl)-5-amino-4-imidazolecarboxylate <=> Aminoimidazole ribotide. 1-(5-Phospho-D-ribosyl)-5-amino-4-imidazolecarboxylate <=> Aminoimidazole ribotide + CO2 (R04209, EC 4.1.1.21). Catalysed by phosphoribosylaminoimidazole carboxylase / phosphoribosylaminoimidazole-succinocarboxamide synthase: paics (112249249), 112251146.
1-(5-Phospho-D-ribosyl)-5-amino-4-imidazolecarboxylate <=> 1-(5'-Phosphoribosyl)-5-amino-4-(N-succinocarboxamide)-imidazole. ATP + 1-(5-Phospho-D-ribosyl)-5-amino-4-imidazolecarboxylate + L-Aspartate <=> ADP + Orthophosphate + 1-(5'-Phosphoribosyl)-5-amino-4-(N-succinocarboxamide)-imidazole (R04591, EC 6.3.2.6). Catalysed by phosphoribosylaminoimidazole carboxylase / phosphoribosylaminoimidazole-succinocarboxamide synthase: paics, 112251146.
1-(5'-Phosphoribosyl)-5-amino-4-(N-succinocarboxamide)-imidazole <=> 1-(5'-Phosphoribosyl)-5-amino-4-imidazolecarboxamide. 1-(5'-Phosphoribosyl)-5-amino-4-(N-succinocarboxamide)-imidazole <=> Fumarate + 1-(5'-Phosphoribosyl)-5-amino-4-imidazolecarboxamide (R04559, EC 4.3.2.2). Catalysed by adenylosuccinate lyase: 112225884, 112258478.
1-(5'-Phosphoribosyl)-5-amino-4-imidazolecarboxamide <=> 1-(5'-Phosphoribosyl)-5-formamido-4-imidazolecarboxamide. 10-Formyltetrahydrofolate + 1-(5'-Phosphoribosyl)-5-amino-4-imidazolecarboxamide <=> Tetrahydrofolate + 1-(5'-Phosphoribosyl)-5-formamido-4-imidazolecarboxamide (R04560, EC 2.1.2.3). Catalysed by phosphoribosylaminoimidazolecarboxamide formyltransferase / IMP cyclohydrolase: atic.
(2S,3S)-3-Hydroxy-2-methylbutanoyl-CoA <=> 2-Methylacetoacetyl-CoA. (2S,3S)-3-Hydroxy-2-methylbutanoyl-CoA + NAD+ <=> 2-Methylacetoacetyl-CoA + NADH + H+ (R04203, EC 1.1.1.178, 1.1.1.35). Catalysed by 3-hydroxyacyl-CoA dehydrogenase: hadh; enoyl-CoA hydratase / 3-hydroxyacyl-CoA dehydrogenase / 3,2-trans-enoyl-CoA isomerase: ehhadh; 3-hydroxyacyl-CoA dehydrogenase / 3-hydroxy-2-methylbutyryl-CoA dehydrogenase: hsd17b10 (112221480).
(2S,3S)-3-Hydroxy-2-methylbutanoyl-CoA <=> 2-Methylbut-2-enoyl-CoA. (2S,3S)-3-Hydroxy-2-methylbutanoyl-CoA <=> 2-Methylbut-2-enoyl-CoA + H2O (R04204, EC 4.2.1.17). Catalysed by enoyl-CoA hydratase: echs1; enoyl-CoA hydratase / 3-hydroxyacyl-CoA dehydrogenase / 3,2-trans-enoyl-CoA isomerase: ehhadh; enoyl-CoA hydratase / long-chain 3-hydroxyacyl-CoA dehydrogenase: 112256902, hadhab.
Lathosterol <=> 7-Dehydrocholesterol. Lathosterol + 2 Ferrocytochrome b5 + Oxygen + 2 H+ <=> 7-Dehydrocholesterol + 2 Ferricytochrome b5 + 2 H2O (R07215, EC 1.14.19.20). Catalysed by Delta7-sterol 5-desaturase: 112253002, sc5d.
1,7-Dimethylxanthine <=> 5-Acetylamino-6-formylamino-3-methyluracil (R07940, EC 2.3.1.5). Catalysed by arylamine N-acetyltransferase: 112249348, 121842893.
1,7-Dimethylxanthine <=> 1,7-Dimethyluric acid. 1,7-Dimethylxanthine + Oxygen + H2O <=> 1,7-Dimethyluric acid + Hydrogen peroxide (R07977, EC 1.17.3.2). Catalysed by xanthine dehydrogenase/oxidase: xdh (112262239).
alpha-D-Glucose <=> alpha-D-Glucose 6-phosphate. alpha-D-Glucose + ADP <=> alpha-D-Glucose 6-phosphate + AMP (R09085, EC 2.7.1.147). Catalysed by ADP-dependent glucokinase: adpgk, 112247270, adpgk2.
Very-long-chain (3R)-3-hydroxyacyl-CoA <=> Very-long-chain 3-oxoacyl-CoA. Very-long-chain (3R)-3-hydroxyacyl-CoA + NADP+ <=> Very-long-chain 3-oxoacyl-CoA + NADPH + H+ (R10826, EC 1.1.1.330). Catalysed by 17beta-estradiol 17-dehydrogenase / very-long-chain 3-oxoacyl-CoA reductase: hsd17b12a (112218279), 112221313, 112228610, hsd20b2 (112228629), hsd17b12b (112263883).
Very-long-chain (3R)-3-hydroxyacyl-CoA <=> Very-long-chain trans-2,3-dehydroacyl-CoA. Very-long-chain (3R)-3-hydroxyacyl-CoA <=> Very-long-chain trans-2,3-dehydroacyl-CoA + H2O (R10827, EC 4.2.1.134). Catalysed by very-long-chain (3R)-3-hydroxyacyl-CoA dehydratase: 112215652, hacd2 (112225594), 112227975, 112237672, hacd3 (112237936), 112238538, hacd4 (112260000).
Very-long-chain trans-2,3-dehydroacyl-CoA <=> Very-long-chain acyl-CoA. Very-long-chain acyl-CoA + NADP+ <=> Very-long-chain trans-2,3-dehydroacyl-CoA + NADPH + H+ (R10828, EC 1.3.1.93). Catalysed by very-long-chain enoyl-CoA reductase: 112215531, 112227459, tecrb (112237867), tecra (112259046), 112260940, 121841110.
UDP-glucose <=> D-Glucose 1-phosphate. UDP-glucose + H2O <=> UMP + D-Glucose 1-phosphate (R00287, EC 3.6.1.9). Catalysed by ectonucleotide pyrophosphatase/phosphodiesterase family member 1/3: 112217433, enpp1 (112249961), 112264759.
UDP-glucose <=> D-Glucose 1-phosphate. UTP + D-Glucose 1-phosphate <=> Diphosphate + UDP-glucose (R00289, EC 2.7.7.9). Catalysed by UTP--glucose-1-phosphate uridylyltransferase: 112230373, 112240480, 112265281.
UDP-glucose <=> Amylose. UDP-glucose + Amylose <=> UDP + Amylose (R00292, EC 2.4.1.11). Catalysed by glycogen synthase: gys2 (112216793), gys1 (112238546); glycogenin: gyg1b (112216164), 112236107, 112238630, 112254026, 112255423.
D-Fructose <=> D-Fructose 6-phosphate. ATP + D-Fructose <=> ADP + D-Fructose 6-phosphate (R00760, EC 2.7.1.1). Catalysed by hexokinase: 112224663, 112248649, hk1, hkdc1, 112257904, 112262692, 112265239.
Sucrose <=> D-Fructose. Sucrose + H2O <=> D-Fructose + D-Glucose (R00801, EC 3.2.1.20). Catalysed by maltase-glucoamylase: si (112236299); lysosomal alpha-glucosidase: gaa2 (112253207), gaa (112259065).
(S)-3-Methyl-2-oxopentanoic acid + Enzyme N6-(lipoyl)lysine <=> [Dihydrolipoyllysine-residue (2-methylpropanoyl)transferase] S-(2-methylbutanoyl)dihydrolipoyllysine + CO2 (R04225, EC 1.2.4.4). Catalysed by 2-oxoisovalerate dehydrogenase E1 component subunit alpha: bckdha (112238969); 2-oxoisovalerate dehydrogenase E1 component subunit beta: 112223149, 112232547.
Episterol + 2 Ferrocytochrome b5 + Oxygen + 2 H+ <=> 5,7,24(28)-Ergostatrienol + 2 Ferricytochrome b5 + 2 H2O (R07505). Catalysed by Delta7-sterol 5-desaturase: 112253002, sc5d.
Enzyme N6-(dihydrolipoyl)lysine + NAD+ <=> Enzyme N6-(lipoyl)lysine + NADH + H+ (R07618, EC 1.8.1.4). Catalysed by dihydrolipoyl dehydrogenase: 112218211, 112221332.

## Other genes on the map
pdhx (112252514): dihydrolipoamide dehydrogenase-binding protein of pyruvate dehydrogenase complex [K13997]
bpnt2 (112260379): inositol monophosphatase 3 [K15759; EC 3.1.3.7]

## Modules complete in this genome
C10-C20 isoprenoid biosynthesis, non-plant eukaryotes (M00367)
C5 isoprenoid biosynthesis, mevalonate pathway (M00095)
Heme biosynthesis, animals and fungi, glycine => heme (M00868)
